AGORA2 Sarcina nov ERR171266: Tryptophan metabolism
Organism: Sarcina nov ERR171266
9 reactions and 8 genes.

1. Acetyl Coenzyme A C-Acetyltransferase (ACACT1r), EC 2.3.1.9
   2 Acetyl-CoA <=> Acetoacetyl-CoA + Coenzyme A  (cytosol)
   Genes: ERR171266.contigs.RAST.CDS.959 or ERR171266.contigs.RAST.CDS.959

2. anthranilate synthase (ANS), EC 4.1.3.27
   chorismate + L-glutamine => anthranilate + L-glutamate + proton + Pyruvate  (cytosol)
   Genes: ERR171266.contigs.RAST.CDS.1652 and ERR171266.contigs.RAST.CDS.1653

3. anthranilate phosphoribosyltransferase (ANPRT), EC 2.4.2.18
   anthranilate + 5-Phospho-alpha-D-ribose 1-diphosphate => Diphosphate + N-(5-Phospho-D-ribosyl)anthranilate  (cytosol)
   Genes: ERR171266.contigs.RAST.CDS.1651

4. phosphoribosylanthranilate isomerase (PRAI), EC 5.3.1.24
   N-(5-Phospho-D-ribosyl)anthranilate <=> 1-(2-Carboxyphenylamino)-1-deoxy-D-ribulose 5-phosphate  (cytosol)
   Genes: ERR171266.contigs.RAST.CDS.1649

5. indole-3-glycerol-phosphate synthase (IGPS), EC 4.1.1.48
   1-(2-Carboxyphenylamino)-1-deoxy-D-ribulose 5-phosphate + proton => C-(3-Indolyl)-glycerol 3-phosphate + Carbon dioxide + Water  (cytosol)
   Genes: ERR171266.contigs.RAST.CDS.1650

6. tryptophan synthase (indoleglycerol phosphate) (TRPS1), EC 4.2.1.20
   C-(3-Indolyl)-glycerol 3-phosphate + L-serine => Glyceraldehyde 3-phosphate + Water + L-tryptophan  (cytosol)
   Genes: ERR171266.contigs.RAST.CDS.1648 and ERR171266.contigs.RAST.CDS.1647

7. (1S,2R)-1-C-(indol-3-yl)glycerol 3-phosphate (TRPS3r), EC 4.2.1.20
   C-(3-Indolyl)-glycerol 3-phosphate <=> Glyceraldehyde 3-phosphate + Indole  (cytosol)
   Genes: ERR171266.contigs.RAST.CDS.1647 and ERR171266.contigs.RAST.CDS.1648

8. tryptophan synthase (indole) (TRPS2), EC 4.2.1.122, 4.2.1.20
   Indole + L-serine => Water + L-tryptophan  (cytosol)
   Genes: ERR171266.contigs.RAST.CDS.1648 and ERR171266.contigs.RAST.CDS.1647

9. anthranilate synthase 2 (ANS2), EC 4.1.3.27
   chorismate + Ammonium => anthranilate + Water + proton + Pyruvate  (cytosol)
   Genes: ERR171266.contigs.RAST.CDS.1653 and ERR171266.contigs.RAST.CDS.1652